Glycolysis / Gluconeogenesis in Helicobacter pylori UM037
Subsystem of 1321939.6 (emmamglass/PATHGENN), a genome-scale metabolic model of Helicobacter pylori UM037. It holds 16 reactions and 21 genes.
The model file names no subsystems; reactions are grouped by the subsystem or pathway that their identifiers have in BiGG, VMH, KEGG or MetaCyc, so a group may be only a fragment of its pathway.
The model names genes by KEGG entries, such as stur:STURON_00823. These are probably homologs, not this organism's own genes.

- Glucose-1-phosphate ⇌ D-glucose-6-phosphate in the cytosol. Phosphoglucomutase (EC 5.4.2.2, 5.4.2.5), encoded by stur:STURON_00823 or hpyi:K750_02065.
- D-glucose-6-phosphate ⇌ beta-D-Glucose 6-phosphate in the cytosol. Glucose-6-Phosphate Isomerase (EC 5.1.3.15, 5.3.1.9), encoded by hpyi:K750_02610.
- beta-D-Glucose 6-phosphate ⇌ D-fructose-6-phosphate in the cytosol. Glucose-6-Phosphate Isomerase (EC 5.3.1.9), encoded by hpyi:K750_02610.
- beta-D-Glucose + ATP ⇌ ADP + H+ + beta-D-Glucose 6-phosphate in the cytosol. Glucokinase (EC 2.7.1.1, 2.7.1.2), encoded by hph:HPLT_05460.
- 3-Phosphoglycerate ⇌ 2-Phospho-D-glycerate in the cytosol. 2-Phospho-D-glycerate 2,3-phosphomutase (EC 5.4.2.1, 5.4.2.11, 5.4.2.12), encoded by hpyi:K750_06670.
- 2-Phospho-D-glycerate ⇌ H2O + Phosphoenolpyruvate in the cytosol. 14-3-2-protein (EC 4.2.1.11), encoded by hpyi:K750_07775.
- ATP + CoA + Acetate → PPi + AMP + Acetyl-CoA + H+ in the cytosol. Acetyl-Coa Synthetase (EC 6.2.1.1), encoded by lok:Loa_02491 or hpyi:K750_03580.
- CoA + Pyruvate + 2 Oxidizedferredoxin ⇌ CO2 + Acetyl-CoA + H+ + 2 Reducedferredoxin in the cytosol. pyruvate synthase (EC 1.2.7.-, 1.2.7.1), encoded by hpyi:K750_05230 or hpyi:K750_07140 or hpya:HPAKL117_05205 or hca:HPPC18_02840 or hpyi:K750_07145 or hpyc:HPOKI112_05865.
- 1,6-di-O-phosphonato-beta-D-fructofuranose ⇌ Glycerone-phosphate + Glyceraldehyde3-phosphate in the cytosol. 1,6-Diphosphofructose aldolase (EC 4.1.2.13), encoded by hpyi:K750_07660.
- Glyceraldehyde3-phosphate ⇌ Glycerone-phosphate in the cytosol. Triosephosphate Isomerase (EC 5.3.1.1), encoded by hpyi:K750_07585.
- Glyceraldehyde3-phosphate + NAD + Phosphate ⇌ 1,3-Bisphospho-D-glycerate + NADH + H+ in the cytosol. 3-phosphoglyceraldehyde dehydrogenase (EC 1.2.1.12, 1.2.1.59), encoded by hpyi:K750_01705 or hpyi:K750_04340.
- ATP + 3-Phosphoglycerate ⇌ ADP + 1,3-Bisphospho-D-glycerate in the cytosol. 3-PGK (EC 2.7.2.3), encoded by hpyi:K750_01710.
- Ethanol + NAD ⇌ NADH + H+ + Acetaldehyde in the cytosol. ALCOHOL-DEHYDROG-RXN (EC 1.1.1.1, 1.1.1.71), encoded by hya:HY04AAS1_1631.
- H2O + 1,6-di-O-phosphonato-beta-D-fructofuranose ⇌ Phosphate + 6-O-phosphonato-beta-D-fructofuranose in the cytosol. D-fructose 1,6-diphosphatase (EC 3.1.3.11), encoded by hpyi:K750_00470.
- 6-O-phosphonato-alpha-D-glucopyranose ⇌ 6-O-phosphonato-beta-D-fructofuranose in the cytosol. RXN-6182 (EC 5.3.1.9), encoded by hpyi:K750_02610.
- ALPHA-D-GLUCOSE + ATP ⇌ ADP + H+ + 6-O-phosphonato-alpha-D-glucopyranose in the cytosol. ATP:alpha-D-glucose 6-phosphotransferase (EC 2.7.1.1, 2.7.1.2), encoded by hph:HPLT_05460.